SRR9205996.asm1 (Gibbons-Lab/2021_microbiome_course_data): TCA cycle
Organism: an organism or community that the file does not name
4 reactions and 5 genes.
The model file names no subsystems; reactions are grouped by the subsystem or pathway that their identifiers have in BiGG, VMH, KEGG or MetaCyc, so a group may be only a fragment of its pathway.

- Fumarate + Menaquinol 6 -> Menaquinone 6 + Succinate in the cytosol. FRD5 (EC 1.3.99.1), no gene assigned.
- ATP + Bicarbonate + Pyruvate -> ADP + H+ + Oxaloacetate + Phosphate in the cytosol. Pyruvate carboxylase (EC 6.4.1.1), encoded by k141_21_34 or k141_37_24.
- Dihydrolipoamide + Nicotinamide adenine dinucleotide -> H+ + Lipoamide + Nicotinamide adenine dinucleotide - reduced in the cytosol. Pyruvate dehydrogenase (dihydrolipoamide dehydrogenase) reversible (EC 1.8.1.4), encoded by k141_34_35 or k141_7_30.
- 2-Oxoglutarate + H+ + Lipoamide <-> CO2 + S Succinyldihydrolipoamide in the cytosol. Oxoglutarate dehydrogenase (lipoamide) (EC 1.2.4.2), encoded by k141_34_32.

Genes: k141_34_32, k141_21_34, k141_37_24, k141_34_35, k141_7_30